Path2Models BMID000000142684: Folate biosynthesis
Organism: Desulfosporosinus acidiphilus (strain DSM 22704 / JCM 16185 / SJ4)
17 reactions and 11 genes.
The model assigns no subsystems; reactions are grouped by the KEGG pathway of their KEGG reaction, so a group may be only a fragment of its pathway. Arrows are two-way because the pipeline did not curate directions.

1. chorismate:L-glutamine aminotransferase (MNXR30623_i), EC 2.6.1.85
   chorismate(2-) + L-glutamine zwitterion <=> 4-amino-4-deoxychorismate(1-) + L-glutamate  (intracellular)
   Genes: Desaci_0282

2. 4-amino-4-deoxychorismate pyruvate-lyase (MNXR467_i), EC 4.1.3.38
   H(+) + pyruvate + 4-aminobenzoate <=> 4-amino-4-deoxychorismate(1-)  (intracellular)
   Genes: Desaci_0283

3. Tetrahydrofolyl-[Glu](n):L-glutamate gamma-ligase (ADP-forming) (MNXR36005_i), EC 6.3.2.17
   Tetrahydrofolyl-[Glu](n) + ATP + L-glutamate <=> Tetrahydrofolyl-[Glu](n) + ADP + phosphate  (intracellular)
   Genes: Desaci_4324

4. Tetrahydrofolate:L-glutamate gamma-ligase (ADP-forming) (MNXR55940_i), EC 6.3.2.17
   ATP + (6S)-5,6,7,8-tetrahydrofolate + L-glutamate <=> a tetrahydrofolate-glutamate + ADP + phosphate  (intracellular)
   Genes: Desaci_4324

5. 7,8-dihydropteroate:L-glutamate ligase (ADP-forming) (MNXR32670_i), EC 6.3.2.12, 6.3.2.17
   H(+) + dihydrofolate(2-) + ADP + phosphate <=> ATP + L-glutamate + 7,8-dihydropteroate  (intracellular)
   Genes: Desaci_4324

6. 2-amino-4-hydroxy-6-hydroxymethyl-7,8-dihydropteridine-diphosphate:4-aminobenzoate 2-amino-4-hydroxydihydropteridine-6-methenyltransferase (MNXR55231_i), EC 2.5.1.15
   2-Amino-4-hydroxy-6-hydroxymethyl-7,8-dihydropteridine diphosphate + 4-aminobenzoate <=> diphosphate(3-) + 7,8-dihydropteroate  (intracellular)
   Genes: Desaci_0082

7. 2-amino-4-hydroxy-6-hydroxymethyl-7,8-dihydropteridine:4-aminobenzoate 2-amino-4-hydroxydihydropteridine-6-methenyltransferase (MNXR1587_i), EC 2.5.1.15
   H2O + 7,8-dihydropteroate <=> 4-aminobenzoate + 2-amino-6-(hydroxymethyl)-7,8-dihydropteridin-4-ol  (intracellular)
   Genes: Desaci_0082

8. ATP:2-amino-4-hydroxy-6-hydroxymethyl-7,8-dihydropteridine 6'-pyrophosphotransferase (MNXR55638_i), EC 2.7.6.3
   H(+) + 2-Amino-4-hydroxy-6-hydroxymethyl-7,8-dihydropteridine diphosphate + AMP <=> ATP + 2-amino-6-(hydroxymethyl)-7,8-dihydropteridin-4-ol  (intracellular)
   Genes: Desaci_0084

9. 2-amino-4-hydroxy-6-(D-erythro-1,2,3-trihydroxypropyl)-7,8-dihydropteridine glycolaldehyde-lyase (MNXR1567_i), EC 4.1.2.25
   7,8-dihydroneopterin <=> glycolaldehyde + 2-amino-6-(hydroxymethyl)-7,8-dihydropteridin-4-ol  (intracellular)
   Genes: Desaci_0083

10. GTP 8,9-lyase (cyclic pyranopterin monophosphate-forming) (MNXR61132_i), EC 4.1.99.18
   H2O + GTP <=> diphosphate(3-) + cyclic pyranopterin monophosphate hydrate  (intracellular)
   Genes: Desaci_0780 or Desaci_0781

11. GTP 8,9-hydrolase (MNXR59148_i), EC 3.5.4.16
   H(+) + H2O + GTP <=> Formamidopyrimidine nucleoside triphosphate  (intracellular)
   Genes: Desaci_3067

12. formamidopyrimidine nucleoside triphosphate amidohydrolase (MNXR59764_i), EC 3.5.4.16
   H2O + Formamidopyrimidine nucleoside triphosphate <=> 2 H(+) + formate + triaminopyrimidine triphosphate  (intracellular)
   Genes: Desaci_3067

13. 2,5-Diaminopyrimidine nucleoside triphosphate mutase (MNXR59765_i), EC 3.5.4.16
   H(+) + triaminopyrimidine triphosphate <=> 2,5-Diamino-6-(5'-triphosphoryl-3',4'-trihydroxy-2'-oxopentyl)- amino-4-oxopyrimidine  (intracellular)
   Genes: Desaci_3067

14. 2-Amino-4-hydroxy-6-(erythro-1,2,3-trihydroxypropyl) dihydropteridine triphosphate hydrolase (MNXR59688_i), EC 3.5.4.16
   H(+) + H2O + 7,8-dihydroneopterin 3'-triphosphate(4-) <=> 2,5-Diamino-6-(5'-triphosphoryl-3',4'-trihydroxy-2'-oxopentyl)- amino-4-oxopyrimidine  (intracellular)
   Genes: Desaci_3067

15. 7-carboxy-7-carbaguanine:ammonia ligase (ADP-forming) (MNXR19155_i), EC 6.3.4.20
   H(+) + H2O + 7-cyano-7-deazaguanine + ADP + phosphate <=> NH4(+) + ATP + 7-carboxy-7-deazaguanine  (intracellular)
   Genes: Desaci_3070

16. 2-amino-4-hydroxy-6-(erythro-1,2,3-trihydroxypropyl) dihydropteridine triphosphate lyase (MNXR4511_i), EC 4.2.3.12
   H(+) + triphosphate(4-) + 6-pyruvoyl-5,6,7,8-tetrahydropterin <=> H(+) + 7,8-dihydroneopterin 3'-triphosphate(4-)  (intracellular)
   Genes: Desaci_3071

17. 7,8-dihydroneopterin 3'-triphosphate acetaldehyde-lyase (6-carboxy-5,6,7,8-tetrahydropterin and triphosphate-forming) (MNXR19140_i), EC 4.1.2.50
   H(+) + H2O + 7,8-dihydroneopterin 3'-triphosphate(4-) <=> 2 H(+) + 6-carboxy-5,6,7,8-tetrahydropterin + triphosphate(4-) + acetaldehyde  (intracellular)
   Genes: Desaci_3071